One subsystem of EMBL GEMs Bacteroides ovatus ATCC 8483, a genome-scale metabolic model of Bacteroides ovatus ATCC 8483: 24 reactions and 19 genes.
The model file names no subsystems; reactions are grouped by the subsystem or pathway that their identifiers have in BiGG, VMH, KEGG or MetaCyc, so a group may be only a fragment of its pathway.

1. Arsenate reductase, EC 1.20.4.1
   Arsenate + 2 Reduced glutathione → Arsenite + Oxidized glutathione + H2O  (cytosol)
   Genes: Bovatus_RS22955

2. Calcium / sodium antiporter (1:1)
   Calcium [cytosol] + Sodium [periplasm] ⇌ Sodium [cytosol] + Calcium [periplasm]
   Genes: Bovatus_RS14780

3. Chloride transport out via proton antiport (2:1) (periplasm)
   H+ [cytosol] + 2 Chloride [periplasm] → 2 Chloride [cytosol] + H+ [periplasm]
   Genes: Bovatus_RS19985 or Bovatus_RS23785

4. Cobalt (Co+2) transport out via proton antiport (periplasm)
   Co2+ [cytosol] + H+ [periplasm] → H+ [cytosol] + Co2+ [periplasm]
   Genes: Bovatus_RS06115

5. Copper transport in via permease (no H+)
   Cu2+ [periplasm] → Cu2+ [cytosol]

6. Iron (II) transport via ABC system (periplasm)
   ATP [cytosol] + H2O [cytosol] + Fe2+ [periplasm] → ADP [cytosol] + Fe2+ [cytosol] + H+ [cytosol] + Phosphate [cytosol]
   Genes: era

7. Fe-enterobactin transport via ABC system (periplasm), EC 3.6.3.34
   ATP [cytosol] + H2O [cytosol] + Fe-enterobactin [periplasm] → ADP [cytosol] + Fe-enterobactin [cytosol] + H+ [cytosol] + Phosphate [cytosol]

8. Fe-enterobactin reduction (Fe(III)-unloading)
   2 Fe-enterobactin + Reduced FMN → 2 Enterochelin + 2 Fe2+ + FMN + 2 H+  (cytosol)

9. Enterochelin transport (secretion periplasm)
   Enterochelin [periplasm] + H+ [periplasm] → H+ [cytosol] + Enterochelin [extracellular space]
   Genes: Bovatus_RS03465

10. Magnesium (Mg+2) ABC transporter (ubtake, periplasm), EC 3.6.3.2
   ATP [cytosol] + H2O [cytosol] + Magnesium [periplasm] → ADP [cytosol] + H+ [cytosol] + Magnesium [cytosol] + Phosphate [cytosol]
   Genes: mgtA or Bovatus_RS23020

11. Manganese (Mn+2) transport out via proton antiport (periplasm)
   Mn2+ [cytosol] + H+ [periplasm] → H+ [cytosol] + Mn2+ [periplasm]
   Genes: Bovatus_RS06115

12. Nitrious oxide transport (diffusion)
   Nitrous oxide [periplasm] ⇌ Nitrous oxide [cytosol]
   Genes: none (spontaneous)

13. Sodium transport out via proton antiport (cytoplasm to periplasm)
   Sodium [cytosol] + H+ [periplasm] → H+ [cytosol] + Sodium [periplasm]
   Genes: Bovatus_RS04680 or Bovatus_RS18355 or Bovatus_RS08940

14. Ammonia reversible transport (periplasm)
   Ammonium [periplasm] ⇌ Ammonium [cytosol]
   Genes: WP_052587996.1 (can also be spontaneous)

15. Phosphate reversible transport via symport (periplasm)
   H+ [periplasm] + Phosphate [periplasm] ⇌ H+ [cytosol] + Phosphate [cytosol]
   Genes: Bovatus_RS23715

16. Sulfate transport in via proton symport (periplasm to cytoplasm)
   H+ [periplasm] + Sulfate [periplasm] → H+ [cytosol] + Sulfate [cytosol]

17. Zinc (Zn+2) ABC transporter, efflux (periplasm), EC 3.6.3.5
   ATP [cytosol] + H2O [cytosol] + Zinc [cytosol] → ADP [cytosol] + H+ [cytosol] + Phosphate [cytosol] + Zinc [periplasm]
   Genes: Bovatus_RS12925

18. Zinc (Zn+2) transport out via proton antiport (periplasm)
   Zinc [cytosol] + H+ [periplasm] → H+ [cytosol] + Zinc [periplasm]
   Genes: Bovatus_RS06115

19. Cadmium (Cd+2) transport out via proton antiport (periplasm)
   Cadmium [cytosol] + H+ [periplasm] → H+ [cytosol] + Cadmium [periplasm]
   Genes: Bovatus_RS06115

20. Cadmium (+2) transport in via permease (no H+)
   Cadmium [periplasm] → Cadmium [cytosol]

21. Potassium transport in via proton symport (periplasm)
   H+ [periplasm] + Potassium [periplasm] → H+ [cytosol] + Potassium [cytosol]
   Genes: trkA or Bovatus_RS23030 or (trkA and Bovatus_RS23075)

22. Potassium transport out via proton antiport (periplasm)
   Potassium [cytosol] + H+ [periplasm] → H+ [cytosol] + Potassium [periplasm]
   Genes: Bovatus_RS23710

23. Nickle (Ni+2) transport out via proton antiport (periplasm)
   Nickel [cytosol] + H+ [periplasm] → H+ [cytosol] + Nickel [periplasm]
   Genes: Bovatus_RS06115

24. Nickel transport via ABC system (uptake, periplasm), EC 3.6.3.24
   ATP [cytosol] + H2O [cytosol] + Nickel [periplasm] → ADP [cytosol] + H+ [cytosol] + Nickel [cytosol] + Phosphate [cytosol]
   Genes: mgtA

Subsystem: Inorganic Ion Transport and Metabolism